One subsystem of Path2Models BMID000000141585, a genome-scale metabolic model of Corynebacterium pseudotuberculosis 316: 4 reactions and 5 genes.
The model assigns no subsystems; reactions are grouped by the KEGG pathway of their KEGG reaction, so a group may be only a fragment of its pathway. Arrows are two-way because the pipeline did not curate directions.

reaction | equation | compartment | EC | gene rule | PMID
L-Alanine:NAD+ oxidoreductase (deaminating) | H2O + L-alanine zwitterion + NAD(+) <-> H(+) + NADH(2-) + NH4(+) + pyruvate | intracellular | 1.4.1.1 | Cp316_1394 or Cp316_1982 | -
L-glutamate:NAD+ oxidoreductase (deaminating) | H2O + NAD(+) + L-glutamate <-> H(+) + NADH(2-) + NH4(+) + 2-oxoglutarate | intracellular | 1.4.1.2, 1.4.1.3, 1.4.1.4 | Cp316_1395 | -
acetyl-CoA:phosphate acetyltransferase | CoA + acetyl phosphate(2-) <-> acetyl-CoA(4-) + phosphate | intracellular | 2.3.1.8 | Cp316_1890 | -
ATP:acetate phosphotransferase | acetyl phosphate(2-) + ADP <-> acetate + ATP | intracellular | 2.7.2.1, 2.7.2.15 | Cp316_1889 | -

Genes: Cp316_1394, Cp316_1982, Cp316_1890, Cp316_1889, Cp316_1395

Subsystem: Taurine and hypotaurine metabolism